Degradation of aromatic compounds - Burkholderia humptydooensis 2002721687
KEGG pathway bul01220
Organism: Burkholderia humptydooensis 2002721687 (Prokaryotes > Bacteria > Betaproteobacteria > Burkholderia)
Projected from a reference pathway through KEGG orthologs, so not all of it need apply to this organism.
Class: Pathway map

Microorganisms are known to be capable of degrading diverse chemical substances including man-made chemicals in the environment that are mostly aromatic compounds. This diagram illustrates combination patterns of reaction modules for biodegradation of aromatic compounds, consisting of three main types of ring dihydroxylation modules, followed by meta- or ortho-cleavage modules, together with an optional preprocessing module for converting methyl group to carboxyl group on the aromatic ring.

## Benzoate degradation, benzoate => catechol / methylbenzoate => methylcatechol (module M00551, complete in this genome)
1. Benzoate => (1R,6S)-1,6-Dihydroxycyclohexa-2,4-diene-1-carboxylate. Benzoate + NADH + H+ + Oxygen <=> (1R,6S)-1,6-Dihydroxycyclohexa-2,4-diene-1-carboxylate + NAD+ (R05621, EC 1.14.12.10). Catalysed by benzoate/toluate 1,2-dioxygenase subunit alpha: benA (BW21_4622); benzoate/toluate 1,2-dioxygenase subunit beta: benB (BW21_4621); benzoate/toluate 1,2-dioxygenase reductase component: benC (BW21_4620).
2. (1R,6S)-1,6-Dihydroxycyclohexa-2,4-diene-1-carboxylate => Catechol. (1R,6S)-1,6-Dihydroxycyclohexa-2,4-diene-1-carboxylate + NAD+ <=> Catechol + NADH + CO2 + H+ (R00813, EC 1.3.1.25). Catalysed by dihydroxycyclohexadiene carboxylate dehydrogenase: BW21_4619.
3. New starting compound: Toluate => cis-1,2-Dihydroxy-4-methylcyclohexa-3,5-diene-1-carboxylate. Toluate + Oxygen + NADH + H+ <=> cis-1,2-Dihydroxy-4-methylcyclohexa-3,5-diene-1-carboxylate + NAD+ (R05290, EC 1.14.12.-). Catalysed by benzoate/toluate 1,2-dioxygenase subunit alpha: benA; benzoate/toluate 1,2-dioxygenase subunit beta: benB; benzoate/toluate 1,2-dioxygenase reductase component: benC.
4. cis-1,2-Dihydroxy-4-methylcyclohexa-3,5-diene-1-carboxylate => 4-Methylcatechol. cis-1,2-Dihydroxy-4-methylcyclohexa-3,5-diene-1-carboxylate + NAD+ <=> 4-Methylcatechol + CO2 + NADH + H+ (R05292, EC 1.3.1.67). Catalysed by dihydroxycyclohexadiene carboxylate dehydrogenase: BW21_4619.
5. New starting compound: o-Toluate => 1,2-Dihydroxy-6-methylcyclohexa-3,5-dienecarboxylate. o-Toluate + Oxygen + NADH + H+ <=> 1,2-Dihydroxy-6-methylcyclohexa-3,5-dienecarboxylate + NAD+ (R05428, EC 1.14.12.-). Catalysed by benzoate/toluate 1,2-dioxygenase subunit alpha: benA; benzoate/toluate 1,2-dioxygenase subunit beta: benB; benzoate/toluate 1,2-dioxygenase reductase component: benC.
6. 1,2-Dihydroxy-6-methylcyclohexa-3,5-dienecarboxylate => 2,3-Dihydroxytoluene. 1,2-Dihydroxy-6-methylcyclohexa-3,5-dienecarboxylate + NAD+ <=> 2,3-Dihydroxytoluene + NADH + CO2 + H+ (R05314, EC 1.3.1.68). Catalysed by dihydroxycyclohexadiene carboxylate dehydrogenase: BW21_4619.
7. New starting compound: m-Methylbenzoate => 1,6-Dihydroxy-5-methylcyclohexa-2,4-dienecarboxylate. m-Methylbenzoate + NADH + Oxygen + H+ <=> 1,6-Dihydroxy-5-methylcyclohexa-2,4-dienecarboxylate + NAD+ (R05665, EC 1.14.12.-). Catalysed by benzoate/toluate 1,2-dioxygenase subunit alpha: benA; benzoate/toluate 1,2-dioxygenase subunit beta: benB; benzoate/toluate 1,2-dioxygenase reductase component: benC.
8. 1,6-Dihydroxy-5-methylcyclohexa-2,4-dienecarboxylate => 2,3-Dihydroxytoluene. 1,6-Dihydroxy-5-methylcyclohexa-2,4-dienecarboxylate + NAD+ <=> 2,3-Dihydroxytoluene + CO2 + NADH + H+ (R05309, EC 1.3.1.-). Catalysed by dihydroxycyclohexadiene carboxylate dehydrogenase: BW21_4619.

## Homoprotocatechuate degradation, homoprotocatechuate => 2-oxohept-3-enedioate (module M00533, complete in this genome)
1. 3,4-Dihydroxyphenylacetate => 2-Hydroxy-5-carboxymethylmuconate semialdehyde. 3,4-Dihydroxyphenylacetate + Oxygen <=> 2-Hydroxy-5-carboxymethylmuconate semialdehyde (R03303, EC 1.13.11.15). Catalysed by 3,4-dihydroxyphenylacetate 2,3-dioxygenase: hpaD (BW21_5185).
2. 2-Hydroxy-5-carboxymethylmuconate semialdehyde => 5-Carboxymethyl-2-hydroxymuconate. 2-Hydroxy-5-carboxymethylmuconate semialdehyde + NAD+ + H2O <=> 5-Carboxymethyl-2-hydroxymuconate + NADH + H+ (R04418, EC 1.2.1.60). Catalysed by 5-carboxymethyl-2-hydroxymuconic-semialdehyde dehydrogenase: hpaE (BW21_5184).
3. 5-Carboxymethyl-2-hydroxymuconate <=> 5-Carboxy-2-oxohept-3-enedioate (R04379, EC 5.3.3.10). Catalysed by 5-carboxymethyl-2-hydroxymuconate isomerase: BW21_5186.
4. 5-Carboxy-2-oxohept-3-enedioate => 2-Hydroxyhepta-2,4-dienedioate. 5-Carboxy-2-oxohept-3-enedioate <=> 2-Hydroxyhepta-2,4-dienedioate + CO2 (R04380, EC 4.1.1.68). Catalysed by 5-oxopent-3-ene-1,2,5-tricarboxylate decarboxylase / 2-hydroxyhepta-2,4-diene-1,7-dioate isomerase: hpaG (BW21_5182), hpaG (BW21_5183).
5. 2-Hydroxyhepta-2,4-dienedioate => 2-Oxohept-3-enedioate. 2-Oxohept-3-enedioate <=> 2-Hydroxyhepta-2,4-dienedioate (R04134, EC 5.3.3.-). Catalysed by 5-oxopent-3-ene-1,2,5-tricarboxylate decarboxylase / 2-hydroxyhepta-2,4-diene-1,7-dioate isomerase: hpaG.

## Catechol ortho-cleavage, catechol => 3-oxoadipate (module M00568, complete in this genome)
1. Catechol => cis,cis-Muconate. Catechol + Oxygen <=> cis,cis-Muconate (R00817, EC 1.13.11.1). Catalysed by catechol 1,2-dioxygenase: catA (BW21_4634).
2. cis,cis-Muconate <=> (S)-5-Oxo-2,5-dihydrofuran-2-acetate (R06989, EC 5.5.1.1). Catalysed by muconate cycloisomerase: BW21_4635.
3. (S)-5-Oxo-2,5-dihydrofuran-2-acetate <=> 2-Oxo-2,3-dihydrofuran-5-acetate (R06990, EC 5.3.3.4). Catalysed by muconolactone D-isomerase: catC (BW21_4632).
4. 2-Oxo-2,3-dihydrofuran-5-acetate => 3-Oxoadipate. 2-Oxo-2,3-dihydrofuran-5-acetate + H2O <=> 3-Oxoadipate (R02991, EC 3.1.1.24). Catalysed by 3-oxoadipate enol-lactonase: pcaD (BW21_4235).

## Trans-cinnamate degradation, trans-cinnamate => acetyl-CoA (module M00545, partly present)
1. trans-Cinnamate => cis-3-(3-Carboxyethenyl)-3,5-cyclohexadiene-1,2-diol. trans-Cinnamate + Oxygen + NADH + H+ <=> cis-3-(3-Carboxyethenyl)-3,5-cyclohexadiene-1,2-diol + NAD+ (R06783, EC 1.14.12.19). Catalysed by 3-phenylpropionate/trans-cinnamate dioxygenase ferredoxin reductase component: BW21_5412; 3-phenylpropionate/trans-cinnamate dioxygenase ferredoxin component: BW21_5400.
2. cis-3-(3-Carboxyethenyl)-3,5-cyclohexadiene-1,2-diol => trans-2,3-Dihydroxycinnamate. Reaction R06785. No gene is listed for this step.
3. From the substrate of step 1: trans-Cinnamate => trans-3-Hydroxycinnamate. Reaction R06781. No gene is listed for this step.
4. trans-3-Hydroxycinnamate => trans-2,3-Dihydroxycinnamate. trans-3-Hydroxycinnamate + Oxygen + NADH + H+ <=> trans-2,3-Dihydroxycinnamate + H2O + NAD+ (R06787, EC 1.14.13.127). Catalysed by 3-(3-hydroxy-phenyl)propionate hydroxylase: BW21_2674, BW21_957.
5. trans-2,3-Dihydroxycinnamate => 2-Hydroxy-6-ketononatrienedioate. Reaction R06788. No gene is listed for this step.
6. 2-Hydroxy-6-ketononatrienedioate => 2-Hydroxy-2,4-pentadienoate. Reaction R06789. No gene is listed for this step.
7. 2-Hydroxy-2,4-pentadienoate => 4-Hydroxy-2-oxopentanoate. 2-Hydroxy-2,4-pentadienoate + H2O <=> 4-Hydroxy-2-oxopentanoate (R02601, EC 4.2.1.80). Catalysed by 2-keto-4-pentenoate hydratase: mhpD (BW21_2673).
8. 4-Hydroxy-2-oxopentanoate => Acetaldehyde. Acetaldehyde + Pyruvate <=> 4-Hydroxy-2-oxopentanoate (R00750, EC 4.1.3.39). Catalysed by 4-hydroxy 2-oxovalerate aldolase: dmpG (BW21_2671), dmpG (BW21_4722).
9. Acetaldehyde => Acetyl-CoA. Acetaldehyde + CoA + NAD+ <=> Acetyl-CoA + NADH + H+ (R00228, EC 1.2.1.10). Catalysed by acetaldehyde dehydrogenase: BW21_2672, BW21_4721.

## Further reactions
2-Hydroxymuconate <=> gamma-Oxalocrotonate (R03966, EC 5.3.2.6). Catalysed by 4-oxalocrotonate tautomerase: BW21_4734.
2-Hydroxy-5-methyl-cis,cis-muconate <=> 2-Oxo-5-methyl-cis-muconate (R05389, EC 5.3.2.6). Catalysed by 4-oxalocrotonate tautomerase: BW21_4734.
p-Tolualdehyde => Toluate. p-Tolualdehyde + NADP+ + H2O <=> Toluate + NADPH + H+ (R05289, EC 1.2.1.28). Catalysed by benzaldehyde dehydrogenase (NAD): BW21_3120.
2-Methylbenzaldehyde => o-Toluate. 2-Methylbenzaldehyde + NADP+ + H2O <=> o-Toluate + NADPH + H+ (R05663, EC 1.2.1.28). Catalysed by benzaldehyde dehydrogenase (NAD): BW21_3120.
3-Methylbenzaldehyde => m-Methylbenzoate. 3-Methylbenzaldehyde + NADP+ + H2O <=> m-Methylbenzoate + NADPH + H+ (R05664, EC 1.2.1.28). Catalysed by benzaldehyde dehydrogenase (NAD): BW21_3120.
Benzaldehyde => Benzoate. Benzaldehyde + NAD+ + H2O <=> Benzoate + NADH + H+ (R01419, EC 1.2.1.28). Catalysed by benzaldehyde dehydrogenase (NAD): BW21_3120.
4-Methylcatechol => 3-Methyl-cis,cis-hexadienedioate. 4-Methylcatechol + Oxygen <=> 3-Methyl-cis,cis-hexadienedioate (R05299, EC 1.13.11.1). Catalysed by catechol 1,2-dioxygenase: catA.
3-Methyl-cis,cis-hexadienedioate <=> 3-Methylmuconolactone (R09229, EC 5.5.1.1). Catalysed by muconate cycloisomerase: BW21_4635.
Toluate => cis-1,2-Dihydroxy-4-methylcyclohexa-3,5-diene-1-carboxylate. Toluate + Oxygen + NADPH + H+ <=> cis-1,2-Dihydroxy-4-methylcyclohexa-3,5-diene-1-carboxylate + NADP+ (R05291, EC 1.14.12.-). Catalysed by benzoate/toluate 1,2-dioxygenase subunit alpha: benA; benzoate/toluate 1,2-dioxygenase subunit beta: benB; benzoate/toluate 1,2-dioxygenase reductase component: benC.
cis-1,2-Dihydroxy-4-methylcyclohexa-3,5-diene-1-carboxylate => 4-Methylcatechol. cis-1,2-Dihydroxy-4-methylcyclohexa-3,5-diene-1-carboxylate + NADP+ <=> 4-Methylcatechol + CO2 + NADPH + H+ (R05293, EC 1.3.1.67). Catalysed by dihydroxycyclohexadiene carboxylate dehydrogenase: BW21_4619.
3,4-Dihydroxybenzoate => 3-Carboxy-cis,cis-muconate. 3,4-Dihydroxybenzoate + Oxygen <=> 3-Carboxy-cis,cis-muconate (R01631, EC 1.13.11.3). Catalysed by protocatechuate 3,4-dioxygenase, alpha subunit: pcaG (BW21_5787); protocatechuate 3,4-dioxygenase, beta subunit: pcaH (BW21_5786).
3-Carboxy-cis,cis-muconate => 2-Carboxy-2,5-dihydro-5-oxofuran-2-acetate. 2-Carboxy-2,5-dihydro-5-oxofuran-2-acetate <=> 3-Carboxy-cis,cis-muconate (R03307, EC 5.5.1.2). Catalysed by 3-carboxy-cis,cis-muconate cycloisomerase: pcaB (BW21_4236).
2-Carboxy-2,5-dihydro-5-oxofuran-2-acetate => 2-Oxo-2,3-dihydrofuran-5-acetate. 2-Carboxy-2,5-dihydro-5-oxofuran-2-acetate <=> 2-Oxo-2,3-dihydrofuran-5-acetate + CO2 (R03470, EC 4.1.1.44). Catalysed by 4-carboxymuconolactone decarboxylase: BW21_1789, pcaC (BW21_4234), BW21_4308, BW21_5440.
4-Hydroxybenzoate => 3,4-Dihydroxybenzoate. 4-Hydroxybenzoate + Oxygen + NADPH + H+ <=> 3,4-Dihydroxybenzoate + NADP+ + H2O (R01298, EC 1.14.13.2). Catalysed by p-hydroxybenzoate 3-monooxygenase: pobA (BW21_4239).
Benzoate => (1R,6S)-1,6-Dihydroxycyclohexa-2,4-diene-1-carboxylate. Benzoate + NADPH + H+ + Oxygen <=> (1R,6S)-1,6-Dihydroxycyclohexa-2,4-diene-1-carboxylate + NADP+ (R05622, EC 1.14.12.10). Catalysed by benzoate/toluate 1,2-dioxygenase subunit alpha: benA; benzoate/toluate 1,2-dioxygenase subunit beta: benB; benzoate/toluate 1,2-dioxygenase reductase component: benC.
3-Hydroxybenzaldehyde => 3-Hydroxybenzoate. 3-Hydroxybenzaldehyde + NAD+ + H2O <=> 3-Hydroxybenzoate + NADH + H+ (R07667, EC 1.2.1.28). Catalysed by benzaldehyde dehydrogenase (NAD): BW21_3120.
Phenol => 4-Hydroxybenzoate. 4-Hydroxybenzoate <=> Phenol + CO2 (R01238, EC 4.1.1.61). Catalysed by flavin prenyltransferase: BW21_573.
epsilon-Caprolactone => 6-Hydroxyhexanoic acid. epsilon-Caprolactone + H2O <=> 6-Hydroxyhexanoic acid (R03751, EC 3.1.1.17). Catalysed by gluconolactonase: BW21_4246.
3-Hydroxy-5,9,17-trioxo-4,5:9,10-disecoandrosta-1(10),2-dien-4-oate => 3-[(3aS,4S,7aS)-7a-Methyl-1,5-dioxo-octahydro-1H-inden-4-yl]propanoate. 3-Hydroxy-5,9,17-trioxo-4,5:9,10-disecoandrosta-1(10),2-dien-4-oate + H2O <=> 3-[(3aS,4S,7aS)-7a-Methyl-1,5-dioxo-octahydro-1H-inden-4-yl]propanoate + (2Z,4Z)-2-Hydroxyhexa-2,4-dienoate (R09883, EC 3.7.1.17). Catalysed by 4,5:9,10-diseco-3-hydroxy-5,9,17-trioxoandrosta-1(10),2-diene-4-oate hydrolase: hsaD (BW21_2676).
3-(3-Hydroxyphenyl)propanoic acid => 3-(2,3-Dihydroxyphenyl)propanoate. 3-(3-Hydroxyphenyl)propanoic acid + Oxygen + NADH + H+ <=> 3-(2,3-Dihydroxyphenyl)propanoate + H2O + NAD+ (R06786, EC 1.14.13.127). Catalysed by 3-(3-hydroxy-phenyl)propionate hydroxylase: BW21_2674, BW21_957.
Phenylpropanoate => cis-3-(Carboxy-ethyl)-3,5-cyclo-hexadiene-1,2-diol. Phenylpropanoate + Oxygen + NADH + H+ <=> cis-3-(Carboxy-ethyl)-3,5-cyclo-hexadiene-1,2-diol + NAD+ (R06782, EC 1.14.12.19). Catalysed by 3-phenylpropionate/trans-cinnamate dioxygenase ferredoxin reductase component: BW21_5412; 3-phenylpropionate/trans-cinnamate dioxygenase ferredoxin component: BW21_5400.
1-Hydroxymethylnaphthalene => 1-Naphthaldehyde. 1-Hydroxymethylnaphthalene + NAD+ <=> 1-Naphthaldehyde + NADH + H+ (R06917, EC 1.1.1.1). Catalysed by S-(hydroxymethyl)glutathione dehydrogenase / alcohol dehydrogenase: BW21_3143; alcohol dehydrogenase, propanol-preferring: adhA (BW21_4586), BW21_4608.
(2-Naphthyl)methanol => 2-Naphthaldehyde. (2-Naphthyl)methanol + NAD+ <=> 2-Naphthaldehyde + NADH + H+ (R06927, EC 1.1.1.1). Catalysed by S-(hydroxymethyl)glutathione dehydrogenase / alcohol dehydrogenase: BW21_3143; alcohol dehydrogenase, propanol-preferring: adhA, BW21_4608.
2-Fluorobenzoate => 6-Fluorocyclohexadiene-cis,cis-1,2-diol-1-carboxylate. 2-Fluorobenzoate + NADH + H+ + Oxygen <=> 6-Fluorocyclohexadiene-cis,cis-1,2-diol-1-carboxylate + NAD+ (R08101, EC 1.14.12.10). Catalysed by benzoate/toluate 1,2-dioxygenase subunit alpha: benA; benzoate/toluate 1,2-dioxygenase subunit beta: benB; benzoate/toluate 1,2-dioxygenase reductase component: benC.
3-Fluorobenzoate => 5-Fluorocyclohexadiene-cis,cis-1,2-diol-1-carboxylate. 3-Fluorobenzoate + NADH + H+ + Oxygen <=> 5-Fluorocyclohexadiene-cis,cis-1,2-diol-1-carboxylate + NAD+ (R08109, EC 1.14.12.10). Catalysed by benzoate/toluate 1,2-dioxygenase subunit alpha: benA; benzoate/toluate 1,2-dioxygenase subunit beta: benB; benzoate/toluate 1,2-dioxygenase reductase component: benC.
5-Fluorocyclohexadiene-cis,cis-1,2-diol-1-carboxylate => 4-Fluorocatechol. 5-Fluorocyclohexadiene-cis,cis-1,2-diol-1-carboxylate + NAD+ <=> 4-Fluorocatechol + NADH + CO2 + H+ (R08112, EC 1.3.1.25). Catalysed by dihydroxycyclohexadiene carboxylate dehydrogenase: BW21_4619.
4-Fluorobenzoate => 4-Fluorocyclohexadiene-cis,cis-1,2-diol-1-carboxylate. 4-Fluorobenzoate + NADH + H+ + Oxygen <=> 4-Fluorocyclohexadiene-cis,cis-1,2-diol-1-carboxylate + NAD+ (R08110, EC 1.14.12.10). Catalysed by benzoate/toluate 1,2-dioxygenase subunit alpha: benA; benzoate/toluate 1,2-dioxygenase subunit beta: benB; benzoate/toluate 1,2-dioxygenase reductase component: benC.
4-Fluorocyclohexadiene-cis,cis-1,2-diol-1-carboxylate => 4-Fluorocatechol. 4-Fluorocyclohexadiene-cis,cis-1,2-diol-1-carboxylate + NAD+ <=> 4-Fluorocatechol + NADH + CO2 + H+ (R08113, EC 1.3.1.25). Catalysed by dihydroxycyclohexadiene carboxylate dehydrogenase: BW21_4619.

## Modules complete in this genome
Homoprotocatechuate degradation, homoprotocatechuate => 2-oxohept-3-enedioate (M00533)
Benzoate degradation, benzoate => catechol / methylbenzoate => methylcatechol (M00551)
Catechol ortho-cleavage, catechol => 3-oxoadipate (M00568)
